R GROUP SYNTHESIS in an organism or community that the file does not name
Subsystem of iCHO2291_ec (LewisLabUCSD/iCHO3K), a genome-scale metabolic model of an organism or community that the file does not name. It holds 54 reactions.

- 0.125 CoA [mitochondrion] + FADH2 [mitochondrion] + 11-octadecenoyl-CoA [cytoplasm] -> FAD [mitochondrion] + 1.125 R3coa_cho [cytoplasm]. R group artificial flux, no gene assigned.
- R3coa_cho -> Rtotalcoa in the cytoplasm. R total flux, no gene assigned.
- H2O + Rtotalcoa -> H+ + CoA + Rtotal in the cytoplasm. R group coenzyme a ligase, no gene assigned.
- Rtotalcoa <-> Palmitoyl-CoA (n-C16:0CoA) in the cytoplasm. R group to palmitate conversion, no gene assigned.
- Palmitoyl-CoA (n-C16:0CoA) -> R1coa_cho in the cytoplasm. R group artificial flux, no gene assigned.
- R1coa_cho + R2coa_cho -> 2 Rtotal3coa in the cytoplasm. R total flux 3 position, no gene assigned.
- H2O + Rtotal3coa -> H+ + CoA + Rtotal3 in the cytoplasm. R group coenzyme a ligase, no gene assigned.
- Rtotal3coa <-> Palmitoyl-CoA (n-C16:0CoA) in the cytoplasm. R group to palmitate conversion, no gene assigned.
- Rtotal2coa <-> Palmitoyl-CoA (n-C16:0CoA) in the cytoplasm. R group to palmitate conversion, no gene assigned.
- R1coa_cho -> Rtotalcoa in the cytoplasm. R total flux, no gene assigned.
- Rtotalcoa [cytoplasm] <-> Rtotalcoa [peroxisome]. Rtotalcoatx, no gene assigned.
- 0.125 CoA [mitochondrion] + FADH2 [mitochondrion] + 11-octadecenoyl-CoA [cytoplasm] -> FAD [mitochondrion] + 1.125 R4coa_cho [cytoplasm]. R group artificial flux, no gene assigned.
- R4coa_cho + R2coa_cho -> 2 Rtotal2coa in the cytoplasm. R total flux 2 position, no gene assigned.
- H2O + Rtotal2coa -> H+ + CoA + Rtotal2 in the cytoplasm. R group coenzyme a ligase, no gene assigned.
- R4coa_cho -> Rtotalcoa in the cytoplasm. R total flux, no gene assigned.
- 0.5 CoA [mitochondrion] + tetracosanoyl-CoA(4-) [cytoplasm] -> 1.5 R5coa_cho [cytoplasm]. R group artificial flux, no gene assigned.
- R5coa_cho -> Rtotalcoa in the cytoplasm. R total flux, no gene assigned.
- FADH2 [mitochondrion] + Hexadecenoyl-CoA (n-C16:1CoA) (n-7) [cytoplasm] -> FAD [mitochondrion] + R1coa_cho [cytoplasm]. R group artificial flux (C16:1), no gene assigned.
- Tetradecanoyl-CoA (n-C14:0CoA) [cytoplasm] -> 0.125 CoA [mitochondrion] + 0.875 R1coa_cho [cytoplasm]. R group artificial flux, no gene assigned.
- H+ [mitochondrion] + NADPH(-4) [mitochondrion] + 0.125 CoA [mitochondrion] + 2 FADH2 [mitochondrion] + Alpha-Linolenoyl-CoA; (9Z,12Z,15Z)-9,12,15-Octadecatrienoyl CoA [cytoplasm] -> NADP(-3) [mitochondrion] + 2 FAD [mitochondrion] + 1.125 R2coa_cho [cytoplasm]. R group artificial flux (C18:3, n-3), no gene assigned.
- R2coa_cho -> Rtotalcoa in the cytoplasm. R total flux, no gene assigned.
- H+ [mitochondrion] + NADPH(-4) [mitochondrion] + 0.125 CoA [mitochondrion] + 2 FADH2 [mitochondrion] + Gamma-linolenoyl-CoA(4-); (6Z,9Z,12Z)-Octadecatrienoyl CoA [cytoplasm] -> NADP(-3) [mitochondrion] + 2 FAD [mitochondrion] + 1.125 R2coa_cho [cytoplasm]. R group artificial flux, no gene assigned.
- 2 H+ [mitochondrion] + 2 NADPH(-4) [mitochondrion] + 0.125 CoA [mitochondrion] + 2 FADH2 [mitochondrion] + stearidonoyl-CoA [cytoplasm] -> 2 NADP(-3) [mitochondrion] + 2 FAD [mitochondrion] + 1.125 R2coa_cho [cytoplasm]. R group artificial flux, no gene assigned.
- H+ [mitochondrion] + NADPH(-4) [mitochondrion] + 0.25 CoA [mitochondrion] + 2 FADH2 [mitochondrion] + dihomo-gamma-linolenyl coenzyme A [cytoplasm] -> NADP(-3) [mitochondrion] + 2 FAD [mitochondrion] + 1.25 R2coa_cho [cytoplasm]. R group artificial flux, no gene assigned.
- 2 H+ [mitochondrion] + 2 NADPH(-4) [mitochondrion] + 0.25 CoA [mitochondrion] + 2 FADH2 [mitochondrion] + Arachidonoyl-CoA(4-); all-cis-5,8,11,14-eicosatetraenoyl-CoA [cytoplasm] -> 2 NADP(-3) [mitochondrion] + 2 FAD [mitochondrion] + 1.25 R2coa_cho [cytoplasm]. R group artificial flux, no gene assigned.
- 0.25 CoA [mitochondrion] + arachidyl coenzyme A [cytoplasm] -> 1.25 R2coa_cho [cytoplasm]. R group artificial flux, no gene assigned.
- 2 H+ [mitochondrion] + 2 NADPH(-4) [mitochondrion] + 0.25 CoA [mitochondrion] + 3 FADH2 [mitochondrion] + Timnodonyl-CoA; cis-eicosa-5,8,11,14,17-pentaenoyl CoA [cytoplasm] -> 2 NADP(-3) [mitochondrion] + 3 FAD [mitochondrion] + 1.25 R2coa_cho [cytoplasm]. R group artificial flux, no gene assigned.
- 2 H+ [mitochondrion] + 2 NADPH(-4) [mitochondrion] + 0.375 CoA [mitochondrion] + 2 FADH2 [mitochondrion] + adrenyl CoA; 7Z,10Z,13Z,16Z-docosatetraenoyl CoA [cytoplasm] -> 2 NADP(-3) [mitochondrion] + 2 FAD [mitochondrion] + 1.375 R2coa_cho [cytoplasm]. R group artificial flux, no gene assigned.
- H+ [mitochondrion] + NADPH(-4) [mitochondrion] + 0.125 CoA [mitochondrion] + FADH2 [mitochondrion] + linoleic coenzyme A; 9-cis,12-cis-Linoleic CoA [cytoplasm] -> NADP(-3) [mitochondrion] + FAD [mitochondrion] + 1.125 R2coa_cho [cytoplasm]. R group artificial flux, no gene assigned.
- 2 H+ [mitochondrion] + 2 NADPH(-4) [mitochondrion] + 0.375 CoA [mitochondrion] + 3 FADH2 [mitochondrion] + clupanodonyl CoA; all-cis-7,10,13,16,19-docosapentaenoyl-CoA [cytoplasm] -> 2 NADP(-3) [mitochondrion] + 3 FAD [mitochondrion] + 1.375 R2coa_cho [cytoplasm]. R group artificial flux, no gene assigned.
- 2 H+ [mitochondrion] + 2 NADPH(-4) [mitochondrion] + 0.375 CoA [mitochondrion] + 3 FADH2 [mitochondrion] + docosa-4,7,10,13,16-pentaenoyl coenzyme A [cytoplasm] -> 2 NADP(-3) [mitochondrion] + 3 FAD [mitochondrion] + 1.375 R2coa_cho [cytoplasm]. R group artificial flux, no gene assigned.
- 3 H+ [mitochondrion] + 3 NADPH(-4) [mitochondrion] + 0.375 CoA [mitochondrion] + 3 FADH2 [mitochondrion] + Cervonyl CoA [cytoplasm] -> 3 NADP(-3) [mitochondrion] + 3 FAD [mitochondrion] + 1.375 R2coa_cho [cytoplasm]. R group artificial flux, no gene assigned.
- 0.125 CoA [mitochondrion] + Stearoyl-CoA (n-C18:0CoA) [cytoplasm] -> 1.125 R3coa_cho [cytoplasm]. R group artificial flux, no gene assigned.
- 0.125 CoA [mitochondrion] + FADH2 [mitochondrion] + 9-octadecenoyl-CoA; cis-9-Octadecenoyl-CoA [cytoplasm] -> FAD [mitochondrion] + 1.125 R3coa_cho [cytoplasm]. R group artificial flux, no gene assigned.
- 0.125 CoA [mitochondrion] + 2 FADH2 [mitochondrion] + linoelaidyl coenzyme A; trans-9,trans-12-Linoleic CoA [cytoplasm] -> 2 FAD [mitochondrion] + 1.125 R3coa_cho [cytoplasm]. R group artificial flux, no gene assigned.
- FADH2 [mitochondrion] + Hexadecenoyl-CoA (n-C16:1CoA) (n-7) [cytoplasm] -> FAD [mitochondrion] + R4coa_cho [cytoplasm]. R group artificial flux, no gene assigned.
- 0.125 CoA [mitochondrion] + FADH2 [mitochondrion] + 9-octadecenoyl-CoA; cis-9-Octadecenoyl-CoA [cytoplasm] -> FAD [mitochondrion] + 1.125 R4coa_cho [cytoplasm]. R group artificial flux, no gene assigned.
- 0.125 CoA [mitochondrion] + 2 FADH2 [mitochondrion] + linoelaidyl coenzyme A; trans-9,trans-12-Linoleic CoA [cytoplasm] -> 2 FAD [mitochondrion] + 1.125 R4coa_cho [cytoplasm]. R group artificial flux, no gene assigned.
- 0.5 CoA [mitochondrion] + FADH2 [mitochondrion] + nervonyl CoA; (Z)-Tetracos-15-enoyl CoA [cytoplasm] -> FAD [mitochondrion] + 1.5 R4coa_cho [cytoplasm]. R group artificial flux, no gene assigned.
- 0.125 CoA [mitochondrion] + FADH2 [mitochondrion] + trans-2-octadecenoyl-CoA(4-) [cytoplasm] -> FAD [mitochondrion] + 1.125 R4coa_cho [cytoplasm]. R group artificial flux, no gene assigned.
- 0.625 CoA [mitochondrion] + Hexacosanoyl-CoA (n-C26:0CoA) [cytoplasm] -> 1.625 R5coa_cho [cytoplasm]. R group artificial flux, no gene assigned.
- 2 H+ [mitochondrion] + 2 NADPH(-4) [mitochondrion] + 0.25 CoA [mitochondrion] + 2 FADH2 [mitochondrion] + Eicosatetranoyl-coA; (8Z,11Z,14Z,17Z)-eicosatetraenoyl-CoA [cytoplasm] -> 2 NADP(-3) [mitochondrion] + 2 FAD [mitochondrion] + 1.25 R5coa_cho [cytoplasm]. R group artificial flux, no gene assigned.
- 2 H+ [mitochondrion] + 2 NADPH(-4) [mitochondrion] + 0.5 CoA [mitochondrion] + 3 FADH2 [mitochondrion] + tetracosapentaenoyl CoA, n-6 [cytoplasm] -> 2 NADP(-3) [mitochondrion] + 3 FAD [mitochondrion] + 1.5 R5coa_cho [cytoplasm]. R group artificial flux, no gene assigned.
- 2 H+ [mitochondrion] + 2 NADPH(-4) [mitochondrion] + 0.5 CoA [mitochondrion] + 3 FADH2 [mitochondrion] + (9Z,12Z,15Z,18Z,21Z)-tetracosapentaenoyl-CoA, n-3 [cytoplasm] -> 2 NADP(-3) [mitochondrion] + 3 FAD [mitochondrion] + 1.5 R5coa_cho [cytoplasm]. R group artificial flux, no gene assigned.
- 2 H+ [mitochondrion] + 2 NADPH(-4) [mitochondrion] + 0.5 CoA [mitochondrion] + 2 FADH2 [mitochondrion] + tetracosatetraenoyl CoA [cytoplasm] -> 2 NADP(-3) [mitochondrion] + 2 FAD [mitochondrion] + 1.5 R5coa_cho [cytoplasm]. R group artificial flux, no gene assigned.
- 3 H+ [mitochondrion] + 3 NADPH(-4) [mitochondrion] + 0.5 CoA [mitochondrion] + 3 FADH2 [mitochondrion] + Tetracosahexaenoyl-CoA; tetracosa-6,9,12,15,18,21-all-cis-hexaenoyl-CoA [cytoplasm] -> 3 NADP(-3) [mitochondrion] + 3 FAD [mitochondrion] + 1.5 R5coa_cho [cytoplasm]. R group artificial flux, no gene assigned.
- FADH2 [mitochondrion] + (E)-hexadec-2-enoyl-CoA(4-) [cytoplasm] -> FAD [mitochondrion] + R6coa_cho [cytoplasm]. R group artificial flux, no gene assigned.
- R6coa_cho -> Rtotalcoa in the cytoplasm. R total flux, no gene assigned.
- Rtotalcoa <-> Palmitoyl-CoA (n-C16:0CoA) in the mitochondrion. R group to palmitate conversion, no gene assigned.
- Rtotal2coa <-> Palmitoyl-CoA (n-C16:0CoA) in the mitochondrion. R group to palmitate conversion, no gene assigned.
- Rtotal3coa <-> Palmitoyl-CoA (n-C16:0CoA) in the mitochondrion. R group to palmitate conversion, no gene assigned.
- ATP(4-) [cytoplasm] + CoA [cytoplasm] + Rtotal2 [extracellular] -> AMP(2-) [cytoplasm] + Diphosphate(3-) [cytoplasm] + Rtotal2coa [cytoplasm]. uptake of Rtotal2 by enterocytes, no gene assigned.
- ATP(4-) [cytoplasm] + CoA [cytoplasm] + Rtotal3 [extracellular] -> AMP(2-) [cytoplasm] + Diphosphate(3-) [cytoplasm] + Rtotal3coa [cytoplasm]. uptake of Rtotal3 by enterocytes, no gene assigned.
- ATP(4-) [cytoplasm] + CoA [cytoplasm] + Rtotal [extracellular] -> AMP(2-) [cytoplasm] + Diphosphate(3-) [cytoplasm] + Rtotalcoa [cytoplasm]. uptake of Rtotal by enterocytes, no gene assigned.